AGORA 1.03 Burkholderiales bacterium 1_1_47, a genome-scale metabolic model of Burkholderiales bacterium 1_1_47: subsystems with one or two reactions

Tropane, piperidine and pyridine alkaloid biosynthesis
1. 2-Aminoadipate 6-semialdehyde, EC 1.2.1.31, 1.4.1.18
   L-allysine -> H2O + H+ + 1-piperideine-6-carboxylate  (cytosol)

Fatty acid oxidation
1. Acetyl Coenzyme A Acp Transacylase, EC 2.3.1.-, 2.3.1.179, 2.3.1.180
   acyl carrier protein + Acetyl-CoA <-> Acetyl-ACP + CoA  (cytosol)
   Genes: 469610.4.peg.510 and 469610.4.peg.514
2. Malonyl Coenzyme A-Acp Transacylase, EC 2.3.1.-, 2.3.1.0, 2.3.1.39
   acyl carrier protein + Malonyl-CoA <-> CoA + Malonyl-[acyl-carrier protein]  (cytosol)
   Genes: 469610.4.peg.511

beta-Alanine metabolism
1. Aspartate 1-Decarboxylase, EC 4.1.1.11, 4.1.1.15
   L-aspartate(1-) + H+ -> beta-alanine + CO2  (cytosol)
   Genes: 469610.4.peg.1808

Biotin metabolism
1. biotin-[acetyl-CoA-carboxylase] ligase, irreversible
   Biotinyl-5-AMP + Diphosphate -> ATP + Biotin + H+  (cytosol)
   Genes: 469610.4.peg.248
2. biotin-carboxyl-carrier-protein:carbon-dioxide ligase (ADP-forming)
   Holocarboxylase (biotin covalent bound to Lys residue of apoC) + ATP + Bicarbonate -> ADP + Carboxybiotin-carboxyl-carrier protein + H+ + phosphate  (cytosol)
   Genes: 469610.4.peg.1191 and 469610.4.peg.1192 and 469610.4.peg.248

Benzoate degradation
1. 4-carboxymuconolactone decarboxylase, EC 4.1.1.44
   2-Carboxy-2,5-dihydro-5-oxofuran-2-acetate + H+ -> 5-Oxo-4,5-dihydrofuran-2-acetate + CO2  (cytosol)
   Genes: 469610.4.peg.1901 or 469610.4.peg.306
2. 3-oxoadipate enol-lactone hydrolase, EC 3.1.1.24
   5-Oxo-4,5-dihydrofuran-2-acetate + H2O -> 3-Oxoadipate + H+  (cytosol)
   Genes: 469610.4.peg.224

Vitamin B12 metabolism
1. Oxygen Independent coproporphyrinogen-III oxidase, EC 1.3.98.3, 1.3.99.22
   2 S-Adenosyl-L-methionine + Coproporphyrinogen III -> 2 CO2 + 2 5-Deoxyadenosine + 2 L-methionine + Protoporphyrinogen IX  (cytosol)
   Genes: 469610.4.peg.1630
2. protoporphyrinogen oxidase (anaerobic), EC 1.3.3.4
   3 Fumarate + Protoporphyrinogen IX -> Protoporphyrin + 3 Succinate  (cytosol)
   Genes: 469610.4.peg.1099

Cholesterol metabolism
1. Dimethylallyltranstransferase, EC 2.5.1.1
   Dimethylallyl diphosphate + Isopentenyl diphosphate -> Geranyl diphosphate + Diphosphate  (cytosol)
   Genes: 469610.4.peg.2144 or 469610.4.peg.607
2. Geranyltranstransferase, EC 2.5.1.10
   Geranyl diphosphate + Isopentenyl diphosphate -> Farnesyl diphosphate + Diphosphate  (cytosol)
   Genes: 469610.4.peg.2144 or 469610.4.peg.607

Fructose and mannose metabolism
1. D-Fructose 1-Phosphate D-Glyceraldehyde-3-Phosphate-Lyase, EC 4.1.2.13
   D-Fructose 1-phosphate <-> Dihydroxyacetone phosphate + D-Glyceraldehyde  (cytosol)
   Genes: 469610.4.peg.1259
2. GDP-D-Mannose Dehydratase, EC 4.2.1.47
   GDP-alpha-D-mannose(2-) -> GDP-4-dehydro-6-deoxy-alpha-D-mannose(2-) + H2O  (cytosol)
   Genes: 469610.4.peg.831

Nucleotide sugar metabolism
1. Glucose-1-Phosphate Thymidylyltransferase, EC 2.7.7.24
   dTTP + D-Glucose 1-phosphate + H+ -> dTDP-glucose(2-) + Diphosphate  (cytosol)
   Genes: 469610.4.peg.697
2. DTDPglucose 4, 6-Dehydratase, EC 4.2.1.46
   dTDP-glucose(2-) -> dTDP-4-dehydro-6-deoxy-alpha-D-glucose(2-) + H2O  (cytosol)
   Genes: 469610.4.peg.698

Galactose metabolism
1. UTP-Glucose-1-Phosphate Uridylyltransferase
   D-Glucose 1-phosphate + H+ + UTP <-> Diphosphate + UDPglucose  (cytosol)
   Genes: 469610.4.peg.108
2. UDPglucose 4-Epimerase, EC 5.1.3.2
   UDPglucose <-> UDP-D-galactose(2-)  (cytosol)
   Genes: 469610.4.peg.1632 or 469610.4.peg.603

tRNA Charging
1. glutamyl-tRNA reductase, EC 1.2.1.70
   L-Glutamyl-tRNA(Glu) + H+ + NADPH -> L-Glutamate 1-semialdehyde + NADP+ + tRNA (Glu)  (cytosol)
   Genes: 469610.4.peg.53
2. Glutamyl-tRNA synthetase, EC 6.1.1, 6.1.1.17, 6.1.1.24
   ATP + L-glutamate(1-) + tRNA (Glu) -> AMP + L-Glutamyl-tRNA(Glu) + Diphosphate  (cytosol)
   Genes: 469610.4.peg.1299

Miscellaneous
1. Carboxylic Acid Dissociation
   CO2 + H2O <-> H+ + Bicarbonate  (cytosol)
   Genes: 469610.4.peg.548

Oxidative phosphorylation
1. Inorganic Diphosphatase, EC 3.6.1.1
   H2O + Diphosphate -> H+ + 2 phosphate  (cytosol)
   Genes: 469610.4.peg.1676

Others
1. NADPH protein-disulfide oxidoreductase
   NADP+ + Protein dithiol <-> H+ + NADPH + Protein disulfide  (cytosol)
   Genes: 469610.4.peg.2180
2. RE3351C
   5-Hydroxyisourate + H2O <-> (R)-Allantoin + CO2  (cytosol)

ROS detoxification
1. Superoxide Dismutase, EC 1.15.1.1
   2 H+ + 2 superoxide -> Hydrogen peroxide + O2  (cytosol)
   Genes: 469610.4.peg.1638
2. hydrogen peroxide reductase (thioredoxin), EC 1.11.1.15, 1.11.1.16
   Hydrogen peroxide + Reduced thioredoxin -> 2 H2O + Oxidized thioredoxin  (cytosol)
   Genes: 469610.4.peg.357

Unassigned
1. ATP:(R)-Glycerate 3-Phosphotransferase Ec:2.7.1.31
   ATP + D-glycerate -> 3-Phospho-D-glycerate + ADP + H+  (cytosol)
   Genes: 469610.4.peg.116